Pathway: Biosynthesis of cofactors - Aeromonas hydrophila subsp. hydrophila AL09-71 (part 2 of 2)
KEGG pathway ahr01240
Organism: Aeromonas hydrophila subsp. hydrophila AL09-71 (Prokaryotes > Bacteria > other Gammaproteobacteria > Aeromonas)
Projected from a reference pathway through KEGG orthologs, so not all of it need apply to this organism.

## De novo pyrimidine biosynthesis, glutamine (+ PRPP) => UMP (module M00051, complete in this genome)
4. (S)-Dihydroorotate => Orotate. (S)-Dihydroorotate + Quinone <=> Orotate + Hydroquinone (R01868, EC 1.3.5.2). Catalysed by dihydroorotate dehydrogenase: V428_11850.
5. Orotate + 5-Phospho-alpha-D-ribose 1-diphosphate => Orotidine 5'-phosphate. Orotidine 5'-phosphate + Diphosphate <=> Orotate + 5-Phospho-alpha-D-ribose 1-diphosphate (R01870, EC 2.4.2.10). Catalysed by orotate phosphoribosyltransferase: pyrE (V428_22985).
6. Orotidine 5'-phosphate => UMP. Orotidine 5'-phosphate <=> UMP + CO2 (R00965, EC 4.1.1.23). Catalysed by orotidine-5'-phosphate decarboxylase: V428_10225.

## Pyrimidine ribonucleotide biosynthesis, UMP => UDP/UTP,CDP/CTP (module M00052, complete in this genome)
1. UMP <=> UDP. ATP + UMP <=> ADP + UDP (R00158, EC 2.7.4.22). Catalysed by uridylate kinase: V428_06480.
2. UDP <=> UTP. ATP + UDP <=> ADP + UTP (R00156, EC 2.7.4.6). Catalysed by nucleoside-diphosphate kinase: V428_09940.
3. UTP => CTP. ATP + UTP + Ammonia <=> ADP + Orthophosphate + CTP (R00571, EC 6.3.4.2). Catalysed by CTP synthase: pyrG (V428_04365). Alternatively: ATP + UTP + L-Glutamine + H2O <=> ADP + Orthophosphate + CTP + L-Glutamate (R00573, EC 6.3.4.2). Catalysed by CTP synthase: pyrG.
4. CTP <=> CDP. ATP + CDP <=> ADP + CTP (R00570, EC 2.7.4.6). Catalysed by nucleoside-diphosphate kinase: V428_09940.

## NAD biosynthesis, aspartate => quinolinate => NAD (module M00115, complete in this genome)
1. L-Aspartate => Iminoaspartate. L-Aspartate + Oxygen <=> Iminoaspartate + Hydrogen peroxide (R00481, EC 1.4.3.16). Catalysed by L-aspartate oxidase: V428_04230.
2. Iminoaspartate => Quinolinate. Quinolinate + 2 H2O + Orthophosphate <=> Iminoaspartate + Glycerone phosphate (R04292, EC 2.5.1.72). Catalysed by quinolinate synthase: V428_19890.
3. Quinolinate => Nicotinate D-ribonucleotide. Nicotinate D-ribonucleotide + Diphosphate + CO2 <=> Quinolinate + 5-Phospho-alpha-D-ribose 1-diphosphate (R03348, EC 2.4.2.19). Catalysed by nicotinate-nucleotide pyrophosphorylase (carboxylating): V428_21365.
4. Nicotinate D-ribonucleotide => Deamino-NAD+. ATP + Nicotinate D-ribonucleotide <=> Diphosphate + Deamino-NAD+ (R03005, EC 2.7.7.18). Catalysed by nicotinate-nucleotide adenylyltransferase: V428_18055.
5. Deamino-NAD+ => NAD+. ATP + Deamino-NAD+ + L-Glutamine + H2O <=> AMP + Diphosphate + NAD+ + L-Glutamate (R00257, EC 6.3.5.1). Catalysed by NAD+ synthase (glutamine-hydrolysing): V428_03730.

## Coenzyme A biosynthesis, pantothenate => CoA (module M00120, complete in this genome)
1. Pantothenate => D-4'-Phosphopantothenate. ATP + Pantothenate <=> ADP + D-4'-Phosphopantothenate (R03018, EC 2.7.1.33). Catalysed by type I pantothenate kinase: V428_22245.
2. D-4'-Phosphopantothenate => (R)-4'-Phosphopantothenoyl-L-cysteine. CTP + D-4'-Phosphopantothenate + L-Cysteine <=> CMP + Diphosphate + (R)-4'-Phosphopantothenoyl-L-cysteine (R04231, EC 6.3.2.5). Catalysed by phosphopantothenoylcysteine decarboxylase / phosphopantothenate---cysteine ligase: V428_00895.
3. (R)-4'-Phosphopantothenoyl-L-cysteine => Pantetheine 4'-phosphate. (R)-4'-Phosphopantothenoyl-L-cysteine <=> Pantetheine 4'-phosphate + CO2 (R03269, EC 4.1.1.36). Catalysed by phosphopantothenoylcysteine decarboxylase / phosphopantothenate---cysteine ligase: V428_00895.
4. Pantetheine 4'-phosphate => Dephospho-CoA. ATP + Pantetheine 4'-phosphate <=> Diphosphate + Dephospho-CoA (R03035, EC 2.7.7.3). Catalysed by pantetheine-phosphate adenylyltransferase: V428_00930.
5. Dephospho-CoA => CoA. ATP + Dephospho-CoA <=> ADP + CoA (R00130, EC 2.7.1.24). Catalysed by dephospho-CoA kinase: coaE (V428_21390).

## Biotin biosynthesis, pimeloyl-ACP/CoA => biotin (module M00123, complete in this genome)
1. Pimeloyl-[acyl-carrier protein] => 8-Amino-7-oxononanoate. Pimeloyl-[acyl-carrier protein] + L-Alanine <=> 8-Amino-7-oxononanoate + Acyl-carrier protein + CO2 (R10124, EC 2.3.1.47). Catalysed by 8-amino-7-oxononanoate synthase: V428_08510.
2. New starting compound: Pimeloyl-CoA => 8-Amino-7-oxononanoate. Pimeloyl-CoA + L-Alanine <=> 8-Amino-7-oxononanoate + CoA + CO2 (R03210, EC 2.3.1.47). Catalysed by 8-amino-7-oxononanoate synthase: V428_08510.
3. 8-Amino-7-oxononanoate => 7,8-Diaminononanoate. S-Adenosyl-L-methionine + 8-Amino-7-oxononanoate <=> S-Adenosyl-4-methylthio-2-oxobutanoate + 7,8-Diaminononanoate (R03231, EC 2.6.1.62). Catalysed by adenosylmethionine---8-amino-7-oxononanoate aminotransferase: V428_08500.
4. 7,8-Diaminononanoate => Dethiobiotin. ATP + 7,8-Diaminononanoate + CO2 <=> ADP + Orthophosphate + Dethiobiotin (R03182, EC 6.3.3.3). Catalysed by dethiobiotin synthetase: bioD (V428_08520).
5. Dethiobiotin => Biotin. Dethiobiotin + Sulfur donor + 2 S-Adenosyl-L-methionine + 2 e- + 2 H+ <=> Biotin + 2 L-Methionine + 2 5'-Deoxyadenosine (R01078, EC 2.8.1.6). Catalysed by biotin synthase: V428_08505.

## Molybdenum cofactor biosynthesis, GTP => molybdenum cofactor (module M00880, complete in this genome)
1. GTP => (8S)-3',8-Cyclo-7,8-dihydroguanosine 5'-triphosphate. GTP + S-Adenosyl-L-methionine + Reduced acceptor <=> (8S)-3',8-Cyclo-7,8-dihydroguanosine 5'-triphosphate + 5'-Deoxyadenosine + L-Methionine + Acceptor (R09394, EC 4.1.99.22). Catalysed by GTP 3',8-cyclase: moaA (V428_08985).
2. (8S)-3',8-Cyclo-7,8-dihydroguanosine 5'-triphosphate => Precursor Z. (8S)-3',8-Cyclo-7,8-dihydroguanosine 5'-triphosphate + H2O <=> Precursor Z + Diphosphate (R11372, EC 4.6.1.17). Catalysed by cyclic pyranopterin monophosphate synthase: moaC (V428_09035).
3. Precursor Z => Molybdopterin. Precursor Z + 2 Thiocarboxy-[sulfur-carrier protein] <=> Molybdopterin + 2 Sulfur-carrier protein (R09395, EC 2.8.1.12). Catalysed by molybdopterin synthase catalytic subunit: V428_09045.
4. Molybdopterin => Adenylated molybdopterin. ATP + Molybdopterin <=> Diphosphate + Adenylated molybdopterin (R09726, EC 2.7.7.75). Catalysed by molybdopterin adenylyltransferase: V428_18715.
5. Adenylated molybdopterin => Molybdoenzyme molybdenum cofactor. Adenylated molybdopterin + Molybdate <=> Molybdoenzyme molybdenum cofactor + AMP + H2O (R09735, EC 2.10.1.1). Catalysed by molybdopterin molybdotransferase: V428_09075, V428_17165.

## Adenine ribonucleotide biosynthesis, IMP => ADP,ATP (module M00049, complete in this genome)
1. IMP => N6-(1,2-Dicarboxyethyl)-AMP. GTP + IMP + L-Aspartate <=> GDP + Orthophosphate + N6-(1,2-Dicarboxyethyl)-AMP (R01135, EC 6.3.4.4). Catalysed by adenylosuccinate synthase: V428_17345.
2. N6-(1,2-Dicarboxyethyl)-AMP => AMP. N6-(1,2-Dicarboxyethyl)-AMP <=> Fumarate + AMP (R01083, EC 4.3.2.2). Catalysed by adenylosuccinate lyase: V428_07870.
3. AMP => ADP. ATP + AMP <=> 2 ADP (R00127, EC 2.7.4.3). Catalysed by adenylate kinase: V428_13665.
4. ADP => ATP. ATP + NDP <=> ADP + Nucleoside triphosphate (R00331, EC 2.7.4.6). Catalysed by nucleoside-diphosphate kinase: V428_09940.

## C1-unit interconversion, prokaryotes (module M00140, complete in this genome)
1. Tetrahydrofolate => 5,10-Methylenetetrahydrofolate. 5,10-Methylenetetrahydrofolate + Glycine + H2O <=> Tetrahydrofolate + L-Serine (R00945, EC 2.1.2.1). Catalysed by glycine hydroxymethyltransferase: glyA (V428_18490).
2. 5,10-Methylenetetrahydrofolate <=> 5,10-Methenyltetrahydrofolate. 5,10-Methylenetetrahydrofolate + NADP+ <=> 5,10-Methenyltetrahydrofolate + NADPH (R01220, EC 1.5.1.5). Catalysed by methylenetetrahydrofolate dehydrogenase (NADP+) / methenyltetrahydrofolate cyclohydrolase: V428_10335.
3. 5,10-Methenyltetrahydrofolate <=> 10-Formyltetrahydrofolate. 5,10-Methenyltetrahydrofolate + H2O <=> 10-Formyltetrahydrofolate + H+ (R01655, EC 3.5.4.9). Catalysed by methylenetetrahydrofolate dehydrogenase (NADP+) / methenyltetrahydrofolate cyclohydrolase: V428_10335.
4. 10-Formyltetrahydrofolate => Tetrahydrofolate. Tetrahydrofolate + Formate + ATP <=> ADP + Orthophosphate + 10-Formyltetrahydrofolate (R00943, EC 6.3.4.3). Catalysed by formate--tetrahydrofolate ligase: V428_09090.

## Lipoic acid biosynthesis, plants and bacteria, octanoyl-ACP => dihydrolipoyl-E2/H (module M00881, complete in this genome)
1. Octanoyl-[acp] => [Lipoyl-carrier protein E2]-N6-octanoyl-L-lysine. Octanoyl-[acp] + Lipoyl-carrier protein E2 <=> [Lipoyl-carrier protein E2]-N6-octanoyl-L-lysine + Acyl-carrier protein (R12427, EC 2.3.1.181). Catalysed by lipoyl(octanoyl) transferase: V428_18105.
2. [Lipoyl-carrier protein E2]-N6-octanoyl-L-lysine => Enzyme N6-(dihydrolipoyl)lysine. [Lipoyl-carrier protein E2]-N6-octanoyl-L-lysine + [Fe-S] cluster scaffold protein carrying a [4Fe-4S]2+ cluster + 2 S-Adenosyl-L-methionine + 2 Reduced [2Fe-2S] ferredoxin + 8 H+ <=> Enzyme N6-(dihydrolipoyl)lysine + [Fe-S] cluster scaffold protein + 2 Hydrogen sulfide + 4 Fe2+ + 2 L-Methionine + 2 5'-Deoxyadenosine + 2 Oxidized [2Fe-2S] ferredoxin (R12423, EC 2.8.1.8). Catalysed by lipoyl synthase: V428_18115.
3. From the substrate of step 1: Octanoyl-[acp] => [Glycine cleavage system H]-N6-octanoyl-L-lysine. Octanoyl-[acp] + Glycine cleavage system H <=> [Glycine cleavage system H]-N6-octanoyl-L-lysine + Acyl-carrier protein (R12428, EC 2.3.1.181). Catalysed by lipoyl(octanoyl) transferase: V428_18105.
4. [Glycine cleavage system H]-N6-octanoyl-L-lysine => Dihydrolipoylprotein. [Glycine cleavage system H]-N6-octanoyl-L-lysine + [Fe-S] cluster scaffold protein carrying a [4Fe-4S]2+ cluster + 2 S-Adenosyl-L-methionine + 2 Reduced [2Fe-2S] ferredoxin + 8 H+ <=> Dihydrolipoylprotein + [Fe-S] cluster scaffold protein + 2 Hydrogen sulfide + 4 Fe2+ + 2 L-Methionine + 2 5'-Deoxyadenosine + 2 Oxidized [2Fe-2S] ferredoxin (R12424, EC 2.8.1.8). Catalysed by lipoyl synthase: V428_18115.

## Glutathione biosynthesis, glutamate => glutathione (module M00118, complete in this genome)
1. L-Glutamate => gamma-L-Glutamyl-L-cysteine. ATP + L-Glutamate + L-Cysteine <=> ADP + Orthophosphate + gamma-L-Glutamyl-L-cysteine (R00894, EC 6.3.2.2). Catalysed by glutamate---cysteine ligase: V428_03845.
2. gamma-L-Glutamyl-L-cysteine => Glutathione. ATP + gamma-L-Glutamyl-L-cysteine + Glycine <=> ADP + Orthophosphate + Glutathione (R00497, EC 6.3.2.3). Catalysed by glutathione synthase: V428_17450.

## Pimeloyl-ACP biosynthesis, BioC-BioH pathway, malonyl-ACP => pimeloyl-ACP (module M00572, partly present)
1. Malonyl-[acyl-carrier protein] => Malonyl-[acp] methyl ester. S-Adenosyl-L-methionine + Malonyl-[acyl-carrier protein] <=> S-Adenosyl-L-homocysteine + Malonyl-[acp] methyl ester (R09543, EC 2.1.1.197). Catalysed by malonyl-CoA O-methyltransferase: V428_08515.
2. Malonyl-[acp] methyl ester => 3-Ketoglutaryl-[acp] methyl ester. Malonyl-[acp] methyl ester + Malonyl-[acyl-carrier protein] <=> 3-Ketoglutaryl-[acp] methyl ester + CO2 + Acyl-carrier protein (R10115, EC 2.3.1.179, 2.3.1.41). Catalysed by 3-oxoacyl-[acyl-carrier-protein] synthase I: V428_10670, V428_18740; 3-oxoacyl-[acyl-carrier-protein] synthase II: V428_12020, V428_18725.
3. 3-Ketoglutaryl-[acp] methyl ester => 3-Hydroxyglutaryl-[acp] methyl ester. 3-Ketoglutaryl-[acp] methyl ester + NADPH + H+ <=> 3-Hydroxyglutaryl-[acp] methyl ester + NADP+ (R10116, EC 1.1.1.100). Catalysed by 3-oxoacyl-[acyl-carrier protein] reductase: fabG (V428_12030), fabG (V428_13095), fabG (V428_18730).
4. 3-Hydroxyglutaryl-[acp] methyl ester => Enoylglutaryl-[acp] methyl ester. 3-Hydroxyglutaryl-[acp] methyl ester <=> Enoylglutaryl-[acp] methyl ester + H2O (R10117, EC 4.2.1.59). Catalysed by 3-hydroxyacyl-[acyl-carrier-protein] dehydratase: V428_06530.
5. Enoylglutaryl-[acp] methyl ester => Glutaryl-[acp] methyl ester. Reaction R10118. No gene is listed for this step.
6. Glutaryl-[acp] methyl ester => 3-Ketopimeloyl-[acp] methyl ester. Glutaryl-[acp] methyl ester + Malonyl-[acyl-carrier protein] <=> 3-Ketopimeloyl-[acp] methyl ester + CO2 + Acyl-carrier protein (R10119, EC 2.3.1.179, 2.3.1.41). Catalysed by 3-oxoacyl-[acyl-carrier-protein] synthase I: V428_10670, V428_18740; 3-oxoacyl-[acyl-carrier-protein] synthase II: V428_12020, V428_18725.
7. 3-Ketopimeloyl-[acp] methyl ester => 3-Hydroxypimeloyl-[acp] methyl ester. 3-Ketopimeloyl-[acp] methyl ester + NADPH + H+ <=> 3-Hydroxypimeloyl-[acp] methyl ester + NADP+ (R10120, EC 1.1.1.100). Catalysed by 3-oxoacyl-[acyl-carrier protein] reductase: fabG.
8. 3-Hydroxypimeloyl-[acp] methyl ester => Enoylpimeloyl-[acp] methyl ester. 3-Hydroxypimeloyl-[acp] methyl ester <=> Enoylpimeloyl-[acp] methyl ester + H2O (R10121, EC 4.2.1.59). Catalysed by 3-hydroxyacyl-[acyl-carrier-protein] dehydratase: V428_06530.
9. Enoylpimeloyl-[acp] methyl ester => Pimeloyl-[acyl-carrier protein] methyl ester. Reaction R10122. No gene is listed for this step.
10. Pimeloyl-[acyl-carrier protein] methyl ester => Pimeloyl-[acyl-carrier protein]. Pimeloyl-[acyl-carrier protein] methyl ester + H2O <=> Pimeloyl-[acyl-carrier protein] + Methanol (R09725, EC 3.1.1.85). Catalysed by pimeloyl-[acyl-carrier protein] methyl ester esterase: V428_01585.

## Pantothenate biosynthesis, valine/L-aspartate => pantothenate (module M00119, partly present)
1. L-Valine <=> 3-Methyl-2-oxobutanoic acid. L-Valine + 2-Oxoglutarate <=> 3-Methyl-2-oxobutanoic acid + L-Glutamate (R01214, EC 2.6.1.42). Catalysed by branched-chain amino acid aminotransferase: V428_22885.
2. 3-Methyl-2-oxobutanoic acid => 2-Dehydropantoate. 5,10-Methylenetetrahydrofolate + 3-Methyl-2-oxobutanoic acid + H2O <=> Tetrahydrofolate + 2-Dehydropantoate (R01226, EC 2.1.2.11). Catalysed by 3-methyl-2-oxobutanoate hydroxymethyltransferase: panB (V428_19470).
3. 2-Dehydropantoate => (R)-Pantoate. (R)-Pantoate + NADP+ <=> 2-Dehydropantoate + NADPH + H+ (R02472, EC 1.1.1.169). Catalysed by 2-dehydropantoate 2-reductase: V428_06235.
4. New starting compound: L-Aspartate => beta-Alanine. Reaction R00489. No gene is listed for this step.
5. (R)-Pantoate + beta-Alanine => Pantothenate. ATP + (R)-Pantoate + beta-Alanine <=> AMP + Diphosphate + Pantothenate (R02473, EC 6.3.2.1). Catalysed by pantoate--beta-alanine ligase: panC (V428_19475).

## Further reactions
  Cob(II)yrinate a,c diamide => Adenosyl cobyrinate a,c diamide. 2 ATP + 2 Cob(II)yrinate a,c diamide + [Reduced NADPH---hemoprotein reductase] <=> 2 Triphosphate + 2 Adenosyl cobyrinate a,c diamide + [Oxidized NADPH---hemoprotein reductase] (R12184, EC 2.5.1.17). Catalysed by cob(I)alamin adenosyltransferase: V428_10255, V428_22815.
  Adenosyl cobyrinate hexaamide => Adenosyl cobinamide. ATP + Adenosyl cobyrinate hexaamide + (R)-1-Aminopropan-2-ol <=> ADP + Orthophosphate + Adenosyl cobinamide (R07302, EC 6.3.1.10). Catalysed by adenosylcobinamide-phosphate synthase: V428_09710.
  Adenosyl cobyrinate hexaamide => Adenosyl cobinamide phosphate. Adenosyl cobyrinate hexaamide + D-1-Aminopropan-2-ol O-phosphate + ATP <=> Adenosyl cobinamide phosphate + ADP + Orthophosphate (R06529, EC 6.3.1.10). Catalysed by adenosylcobinamide-phosphate synthase: V428_09710.
  Coproporphyrin III => Fe-coproporphyrin III. Fe-coproporphyrin III + 2 H+ <=> Coproporphyrin III + Fe2+ (R11329, EC 4.99.1.9). Catalysed by protoporphyrin/coproporphyrin ferrochelatase: V428_13660.
  D-Fructose 6-phosphate => D-Mannose 6-phosphate. D-Mannose 6-phosphate <=> D-Fructose 6-phosphate (R00772, EC 5.3.1.8). Catalysed by mannose-6-phosphate isomerase: V428_07980.
  D-Glucose 1-phosphate => UDP-glucose. UTP + D-Glucose 1-phosphate <=> Diphosphate + UDP-glucose (R00289, EC 2.7.7.9). Catalysed by UTP--glucose-1-phosphate uridylyltransferase: V428_19275.
  UDP-glucose => UDP-glucuronate. UDP-glucose + H2O + 2 NAD+ <=> UDP-glucuronate + 2 NADH + 2 H+ (R00286, EC 1.1.1.22). Catalysed by UDPglucose 6-dehydrogenase: V428_05525.
  Thiamin monophosphate => Thiamine. Thiamin monophosphate + H2O <=> Thiamine + Orthophosphate (R02135, EC 3.1.3.1). Catalysed by alkaline phosphatase: V428_15570, V428_15575.
  8-Amino-7-(carboxyamino)nonanoate => Dethiobiotin. 8-Amino-7-(carboxyamino)nonanoate + ATP <=> Dethiobiotin + ADP + Orthophosphate (R12934, EC 6.3.3.3). Catalysed by dethiobiotin synthetase: bioD.
  Dihydrolipoylprotein => Enzyme N6-(dihydrolipoyl)lysine. Dihydrolipoylprotein + Lipoyl-carrier protein E2 <=> Glycine cleavage system H + Enzyme N6-(dihydrolipoyl)lysine (R12432, EC 2.3.1.204). Catalysed by lipoyl-[GcvH]:protein N-lipoyltransferase: V428_06940.
  Chorismate => 4-Amino-4-deoxychorismate. Chorismate + L-Glutamine <=> 4-Amino-4-deoxychorismate + L-Glutamate (R01716, EC 2.6.1.85). Catalysed by para-aminobenzoate synthetase component II: V428_17710; para-aminobenzoate synthetase component I: pabB (V428_11085).
  4-Amino-4-deoxychorismate => 4-Aminobenzoate. 4-Amino-4-deoxychorismate <=> 4-Aminobenzoate + Pyruvate (R05553, EC 4.1.3.38). Catalysed by 4-amino-4-deoxychorismate lyase: V428_12015.
  Heme => Heme O. Heme + H2O + trans,trans-Farnesyl diphosphate <=> Heme O + Diphosphate (R07411, EC 2.5.1.141). Catalysed by heme o synthase: V428_16430.
  GTP => 7,8-Dihydroneopterin 3'-triphosphate. GTP + H2O <=> 7,8-Dihydroneopterin 3'-triphosphate + Formate (R00424, EC 3.5.4.16). Catalysed by GTP cyclohydrolase IA: folE.
  4-Methyl-5-(2-phosphooxyethyl)thiazole + 4-Amino-5-hydroxymethyl-2-methylpyrimidine diphosphate => Thiamin monophosphate. 4-Amino-5-hydroxymethyl-2-methylpyrimidine diphosphate + 4-Methyl-5-(2-phosphooxyethyl)thiazole <=> Diphosphate + Thiamin monophosphate (R03223, EC 2.5.1.3). Catalysed by hydroxymethylpyrimidine kinase / phosphomethylpyrimidine kinase / thiamine-phosphate diphosphorylase: V428_02415.
  NAD+ => NADP+. ATP + NAD+ <=> ADP + NADP+ (R00104, EC 2.7.1.23). Catalysed by NAD+ kinase: ppnK (V428_16645).
  6-Hydroxymethyl-7,8-dihydropterin diphosphate => N-[(7,8-Dihydropterin-6-yl)methyl]-4-(beta-D-ribofuranosyl)aniline 5'-phosphate. 6-Hydroxymethyl-7,8-dihydropterin diphosphate + 4-(beta-D-Ribofuranosyl)aniline 5'-phosphate <=> N-[(7,8-Dihydropterin-6-yl)methyl]-4-(beta-D-ribofuranosyl)aniline 5'-phosphate + Diphosphate (R10339, EC 2.5.1.105). Catalysed by 7,8-dihydropterin-6-yl-methyl-4-(beta-D-ribofuranosyl)aminobenzene 5'-phosphate synthase: V428_22400.
  Dihydrofolate <=> Folate. Dihydrofolate + NAD+ <=> Folate + NADH + H+ (R02235, EC 1.5.1.3). Catalysed by dihydrofolate reductase: V428_18695.
  Folate => Tetrahydrofolate. Tetrahydrofolate + 2 NAD+ <=> Folate + 2 NADH + 2 H+ (R00937, EC 1.5.1.3). Catalysed by dihydrofolate reductase: V428_18695.
  Tetrahydrofolate <=> THF-L-glutamate. ATP + Tetrahydrofolate + L-Glutamate <=> ADP + Orthophosphate + THF-L-glutamate (R00942, EC 6.3.2.17). Catalysed by dihydrofolate synthase / folylpolyglutamate synthase: V428_14690.
  Folate => Tetrahydrofolate. Tetrahydrofolate + 2 NADP+ <=> Folate + 2 NADPH + 2 H+ (R00940, EC 1.5.1.3). Catalysed by dihydrofolate reductase: V428_18695.
  Dihydrofolate <=> Folate. Dihydrofolate + NADP+ <=> Folate + NADPH + H+ (R02236, EC 1.5.1.3). Catalysed by dihydrofolate reductase: V428_18695.
  UDP-glucuronate <=> UDP-D-galacturonate (R01385, EC 5.1.3.6). Catalysed by UDP-glucuronate 4-epimerase: V428_05370.
  4-Amino-5-hydroxymethyl-2-methylpyrimidine => 4-Amino-2-methyl-5-(phosphooxymethyl)pyrimidine. ATP + 4-Amino-5-hydroxymethyl-2-methylpyrimidine <=> ADP + 4-Amino-2-methyl-5-(phosphooxymethyl)pyrimidine (R03471, EC 2.7.1.49). Catalysed by hydroxymethylpyrimidine kinase / phosphomethylpyrimidine kinase / thiamine-phosphate diphosphorylase: V428_02415.
  Enzyme N6-(dihydrolipoyl)lysine <=> Enzyme N6-(lipoyl)lysine. Enzyme N6-(dihydrolipoyl)lysine + NAD+ <=> Enzyme N6-(lipoyl)lysine + NADH + H+ (R07618, EC 1.8.1.4). Catalysed by dihydrolipoyl dehydrogenase: V428_21335.
  Pyridoxal <=> Pyridoxal phosphate. ATP + Pyridoxal <=> ADP + Pyridoxal phosphate (R00174, EC 2.7.1.35). Catalysed by pyridoxine kinase: V428_06575, V428_11195.
  L-Methionine => S-Adenosyl-L-methionine. Orthophosphate + Diphosphate + S-Adenosyl-L-methionine <=> ATP + L-Methionine + H2O (R00177, EC 2.5.1.6). Catalysed by S-adenosylmethionine synthetase: V428_17430.
  Nicotinamide => Nicotinate. Nicotinamide + H2O <=> Nicotinate + Ammonia (R01268, EC 3.5.1.19). Catalysed by nicotinamidase/pyrazinamidase: V428_22925.
  Nicotinate => Nicotinate D-ribonucleotide. Nicotinate D-ribonucleotide + Diphosphate + ADP + Orthophosphate <=> Nicotinate + 5-Phospho-alpha-D-ribose 1-diphosphate + ATP + H2O + H+ (R01724, EC 6.3.4.21). Catalysed by nicotinate phosphoribosyltransferase: V428_22930.
  Cob(I)alamin => Cobamide coenzyme. ATP + Cob(I)alamin <=> Triphosphate + Cobamide coenzyme (R01492, EC 2.5.1.17). Catalysed by cob(I)alamin adenosyltransferase: V428_10255, V428_22815.
  Pyridoxine <=> Pyridoxine phosphate. ATP + Pyridoxine <=> ADP + Pyridoxine phosphate (R01909, EC 2.7.1.35). Catalysed by pyridoxine kinase: V428_06575, V428_11195.
  3-(4-Hydroxyphenyl)pyruvate => Homogentisate. 3-(4-Hydroxyphenyl)pyruvate + Oxygen <=> Homogentisate + CO2 (R02521, EC 1.13.11.27). Catalysed by 4-hydroxyphenylpyruvate dioxygenase: V428_14610.
  L-Cysteine => [Enzyme]-S-sulfanylcysteine. [Enzyme]-cysteine + L-Cysteine <=> [Enzyme]-S-sulfanylcysteine + L-Alanine (R07460, EC 2.8.1.7). Catalysed by cysteine desulfurase: V428_09900.
  Octanoic acid => [Lipoyl-carrier protein E2]-N6-octanoyl-L-lysine. ATP + Octanoic acid + Lipoyl-carrier protein E2 <=> [Lipoyl-carrier protein E2]-N6-octanoyl-L-lysine + AMP + Diphosphate (R12429, EC 6.3.1.20). Catalysed by lipoate---protein ligase: lplA (V428_16555).
  7,8-Dihydrobiopterin => Tetrahydrobiopterin. Tetrahydrobiopterin + NADP+ <=> 7,8-Dihydrobiopterin + NADPH + H+ (R11765, EC 1.5.1.3). Catalysed by dihydrofolate reductase: V428_18695.
  THF-polyglutamate <=> THF-polyglutamate. ATP + THF-polyglutamate(n) + L-Glutamate <=> ADP + Orthophosphate + THF-polyglutamate(n+1) (R04241, EC 6.3.2.17). Catalysed by dihydrofolate synthase / folylpolyglutamate synthase: V428_14690.

## Other genes on the map
  V428_09880: lipid carrier protein [K24843]

## Modules complete in this genome
  Riboflavin biosynthesis, plants and bacteria, GTP => riboflavin/FMN/FAD (M00125)
  Tetrahydrofolate biosynthesis, GTP => THF (M00126)
  Thiamine biosynthesis, prokaryotes, AIR (+ DXP/tyrosine) => TMP/TPP (M00127)
  Adenine ribonucleotide biosynthesis, IMP => ADP,ATP (M00049)
  De novo pyrimidine biosynthesis, glutamine (+ PRPP) => UMP (M00051)
  Pyrimidine ribonucleotide biosynthesis, UMP => UDP/UTP,CDP/CTP (M00052)
  C1-unit interconversion, prokaryotes (M00140)
  NAD biosynthesis, aspartate => quinolinate => NAD (M00115)
  Menaquinone biosynthesis, chorismate (+ polyprenyl-PP) => menaquinol (M00116)
  Ubiquinone biosynthesis, prokaryotes, chorismate (+ polyprenyl-PP) => ubiquinol (M00117)
  Glutathione biosynthesis, glutamate => glutathione (M00118)
  Coenzyme A biosynthesis, pantothenate => CoA (M00120)
  Heme biosynthesis, plants and bacteria, glutamate => heme (M00121)
  Biotin biosynthesis, pimeloyl-ACP/CoA => biotin (M00123)
  Pyridoxal phosphate biosynthesis, erythrose-4P => pyridoxal-P (M00124)
  Siroheme biosynthesis, glutamyl-tRNA => siroheme (M00846)
  Lipoic acid biosynthesis, plants and bacteria, octanoyl-ACP => dihydrolipoyl-E2/H (M00881)
  Molybdenum cofactor biosynthesis, GTP => molybdenum cofactor (M00880)
  Ubiquinone biosynthesis, O2-independent, prokaryotes, chorismate (+ polyprenyl-PP) => ubiquinol (M00989)
